One subsystem of AGORA2 Lactococcus garvieae DCC43, a genome-scale metabolic model of Lactococcus garvieae DCC43, version 2.01: 9 reactions and 16 genes.
Reactions are grouped by the subsystem they have in other AGORA2 strains.

1. ATP:2-deoxy-5-hydroxymethylcytidine-5-diphosphate phosphotransferase
   2-Deoxy-5-hydroxymethylcytidine-5-diphosphate + ATP ⇌ 2-Deoxy-5-hydroxymethylcytidine-5-triphosphate + ADP  (cytoplasm)
   Genes: WP_003134639.1

2. dCMP deaminase irreversible
   dCMP + H2O + H+ → dUMP + Ammonium  (cytoplasm)
   Genes: C426_RS02265 or WP_003134696.1 or WP_003136751.1

3. dCTP aminohydrolase (dUMP-forming)
   dCTP + 2 H2O → dUMP + Ammonium + Diphosphate  (cytoplasm)
   Genes: WP_004260279.1 or C426_RS07510

4. Deoxycytidine Deaminase, EC 3.5.4.5
   Deoxycytidine + H2O + H+ → Deoxyuridine + Ammonium  (cytoplasm)
   Genes: WP_004260279.1 or C426_RS07510 or C426_RS04760

5. NAD dependent dihydoorotic acid dehydrogenase
   (S)-dihydroorotate + NAD+ → H+ + NADH + Orotate  (cytoplasm)
   Genes: 1231377.3.1251_11.peg or 1231377.3.1252_10.peg

6. DUTP Diphosphatase, EC 3.6.1.-, 3.6.1.23, 3.6.1.9
   dUTP + H2O → dUMP + H+ + Diphosphate  (cytoplasm)
   Genes: C426_RS08415 or C426_RS04220 or WP_003135235.1 or WP_003136464.1 or C426_RS09235

7. Cytidine Deaminase, EC 3.5.4.5
   Cytidine + H2O + H+ → Ammonium + Uridine  (cytoplasm)
   Genes: WP_004260279.1 or C426_RS07510 or C426_RS04760

8. Pyrimidine-Nucleoside Phosphorylase (Uracil), EC 2.4.2.2, 2.4.2.3
   phosphate + Uridine ⇌ alpha-D-Ribose 1-phosphate + uracil  (cytoplasm)
   Genes: WP_004260288.1 or C426_RS07525

9. pyrimidine nucleoside phosphorylase cytosine, EC 2.4.2.2
   cytosine + alpha-D-Ribose 1-phosphate ⇌ Cytidine + phosphate  (cytoplasm)
   Genes: C426_RS07525 or WP_004260288.1

Genes: WP_003134639.1, WP_004260279.1, C426_RS07510, C426_RS04760, C426_RS02265, WP_003134696.1, WP_003136751.1, 1231377.3.1251_11.peg, 1231377.3.1252_10.peg, C426_RS08415, C426_RS04220, WP_003135235.1, WP_003136464.1, C426_RS09235, C426_RS07525, WP_004260288.1

Subsystem: Pyrimidine catabolism